One subsystem of AGORA2 Staphylococcus aureus subsp aureus IS K, a genome-scale metabolic model of Staphylococcus aureus subsp aureus IS K, version 2.01: 8 reactions and 11 genes.

- L-Aspartate 4-semialdehyde + Pyruvate <=> 4-hydroxy-tetrahydrodipicolinate + Water + proton in the cytosol. 4-hydroxy-tetrahydrodipicolinate synthase, encoded by 904791.3.1195.peg.
- 4-hydroxy-tetrahydrodipicolinate + proton + Nicotinamide adenine dinucleotide - reduced <=> Water + Nicotinamide adenine dinucleotide + 2,3,4,5-Tetrahydrodipicolinate in the cytosol. 4-hydroxy-tetrahydrodipicolinate reductase, encoded by 904791.3.1196.peg.
- L-glutamate + Water + proton + 2,3,4,5-Tetrahydrodipicolinate => LL-2,6-Diaminoheptanedioate + 2-Oxoglutarate in the cytosol. L,L-diaminopimelate aminotransferase (irreversible), encoded by 904791.3.1197.peg.
- LL-2,6-Diaminoheptanedioate <=> meso-2,6-Diaminoheptanedioate in the cytosol. diaminopimelate epimerase (EC 5.1.1.7), encoded by ISK_RS05735.
- meso-2,6-Diaminoheptanedioate + proton => Carbon dioxide + L-lysine in the cytosol. diaminopimelate decarboxylase (EC 4.1.1.20), encoded by 904791.3.112.peg or 904791.3.769_21.peg or 904791.3.910_21.peg.
- proton + L-lysine => 1,5-Diaminopentane + Carbon dioxide in the cytosol. lysine decarboxylase (EC 4.1.1.18), encoded by ISK_RS00985.
- 2-Oxoglutarate + N6-Acetyl-LL-2,6-diaminoheptanedioate <=> N Acetyl L 2 amino 6 oxopimelate + L-glutamate in the cytosol. Acetyl-L,L-diaminopimelate aminotransferase (EC 2.6.1.-), encoded by 904791.3.1198.peg or 904791.3.2273.peg.
- Water + N6-Acetyl-LL-2,6-diaminoheptanedioate => LL-2,6-Diaminoheptanedioate + Acetate in the cytosol. N-acetyl-L,L-diaminopimelate deacetylase irreversible, encoded by 904791.3.1199_18.peg.

Genes: 904791.3.1197.peg, 904791.3.1196.peg, 904791.3.1195.peg, 904791.3.1198.peg, 904791.3.2273.peg, 904791.3.1199_18.peg, 904791.3.112.peg, 904791.3.769_21.peg, 904791.3.910_21.peg, ISK_RS05735, ISK_RS00985

Subsystem: Lysine metabolism